# Cardiolipin Biosynthesis CL(20:5(5Z,8Z,11Z,14Z,17Z)/18:2(9Z,12Z)/22:5(4Z,7Z,10Z,13Z,16Z)/16:0) (SMP0325213)

Organism: Mus musculus
Category: Metabolite Pathway / Metabolic

## Summary
Cardiolipin (CL) is an important component of the inner mitochondrial membrane where it constitutes about 20% of the total lipid composition. It is essential for the optimal function of numerous enzymes that are involved in mitochondrial energy metabolism (Wikipedia). Cardiolipin biosynthesis occurs mainly in the mitochondria, but there also exists an alternative synthesis route for CDP-diacylglycerol that takes place in the endoplasmic reticulum. This second route may supplement this pathway. All membrane-localized enzymes are coloured dark green in the image. First, dihydroxyacetone phosphate (or glycerone phosphate) from glycolysis is used by the cytosolic enzyme glycerol-3-phosphate dehydrogenase [NAD(+)] to synthesize sn-glycerol 3-phosphate. Second, the mitochondrial outer membrane enzyme glycerol-3-phosphate acyltransferase esterifies an acyl-group to the sn-1 position of sn-glycerol 3-phosphate to form 1-acyl-sn-glycerol 3-phosphate (lysophosphatidic acid or LPA). Third, the enzyme 1-acyl-sn-glycerol-3-phosphate acyltransferase converts LPA into phosphatidic acid (PA or 1,2-diacyl-sn-glycerol 3-phosphate) by esterifying an acyl-group to the sn-2 position of the glycerol backbone. PA is then transferred to the inner mitochondrial membrane to continue cardiolipin synthesis. Fourth, magnesium-dependent phosphatidate cytidylyltransferase catalyzes the conversion of PA into CDP-diacylglycerol. Fifth, CDP-diacylglycerol--glycerol-3-phosphate 3-phosphatidyltransferase synthesizes phosphatidylglycerophosphate (PGP). Sixth, phosphatidylglycerophosphatase and protein-tyrosine phosphatase dephosphorylates PGP to form phosphatidylglycerol (PG). Last, cardiolipin synthase catalyzes the synthesis of cardiolipin by transferring a phosphatidyl group from a second CDP-diacylglycerol to PG. It requires a divalent metal cation cofactor.

## Proteins
Glycerol-3-phosphate dehydrogenase [NAD(+)], cytoplasmic (Gpd1, P13707); Glycerol-3-phosphate dehydrogenase [NAD(+)], cytoplasmic (Gpd1, Q5DTS5); 1-Acyl-sn-glycerol-3-phosphate acyltransferase epsilon (Agpat5, Q9D1E8); 1-acyl-sn-glycerol-3-phosphate acyltransferase epsilon (Agpat5, Q8CGN6); Phosphatidate cytidylyltransferase 2 (Cds2, Q99L43); Phosphatidate cytidylyltransferase 2 (Cds2, Q6NSU1); CDP-diacylglycerol--glycerol-3-phosphate 3-phosphatidyltransferase, mitochondrial (Pgs1, Q8BHF7); CDP-diacylglycerol--glycerol-3-phosphate 3-phosphatidyltransferase, mitochondrial (Pgs1, Q8R4R7); Phosphatidylglycerophosphatase and protein-tyrosine phosphatase 1 (Ptpmt1, Q66GT5); Phosphatidylglycerophosphatase and protein-tyrosine phosphatase 1 (Ptpmt1, Q9D622); Glycerol-3-phosphate acyltransferase; Cardiolipin synthase

## Genes in the diagram
Gpam, Crls1

## Metabolites
CDP-DG(22:5(4Z,7Z,10Z,13Z,16Z)/16:0); Coenzyme A; Cytidine monophosphate; Cytidine triphosphate; Dihydroxyacetone phosphate; Eicosapentaenoyl-CoA; Glycerol 3-phosphate; Hydrogen Ion; Linoleoyl-CoA; LysoPA(20:5(5Z,8Z,11Z,14Z,17Z)/0:0); NAD; NADH; PA(20:5(5Z,8Z,11Z,14Z,17Z)/18:2(9Z,12Z)); PG(16:0/16:0); Phosphate; Pyrophosphate; Water

## Reactions among these elements
1. Dihydroxyacetone phosphate + NADH => Glycerol 3-phosphate + NAD; catalysed by Glycerol-3-phosphate dehydrogenase [NAD(+)], cytoplasmic (Gpd1)
2. Eicosapentaenoyl-CoA + Glycerol 3-phosphate => Coenzyme A + LysoPA(20:5(5Z,8Z,11Z,14Z,17Z)/0:0); catalysed by Glycerol-3-phosphate acyltransferase (Gpam)

## References
PMID 3027100, PMID 3755721, PMID 3015943, PMID 1721057, PMID 16682971, PMID 16141072